One subsystem of Burkholderia.gladioli_18_model (LanCong07/maize), a genome-scale metabolic model of Burkholderia gladioli: 31 reactions and 13 genes.
The model file names no subsystems; reactions are grouped by the subsystem or pathway that their identifiers have in BiGG, VMH, KEGG or MetaCyc, so a group may be only a fragment of its pathway.

reaction | equation | compartment | EC | gene rule | PMID
Alcohol dehydrogenase (glycerol) | D-Glyceraldehyde + H+ + NADH <=> Glycerol + NAD+ | cytosol | 1.1.1.21, 1.1.1.72 | bin1_SPAdes_re_assembly_contigs_fa_135 | -
Glycerol kinase | ATP + Glycerol => ADP + Glycerol 3-phosphate + H+ | cytosol | 2.7.1.30 | bin1_SPAdes_re_assembly_contigs_fa_120 | -
Aldehyde dehydrogenase (phenylacetaldehyde, NAD) | H2O + NAD+ + Phenylacetaldehyde <=> 2 H+ + NADH + Phenylacetic acid | cytosol | 1.2.1.39, 1.2.1.5 | bin1_SPAdes_re_assembly_contigs_fa_135 | -
Phenylacetate-CoA ligase | ATP + CoA + Phenylacetic acid => AMP + Phenylacetyl-CoA + Diphosphate | cytosol | 6.2.1.30 | bin1_SPAdes_re_assembly_contigs_fa_76 | -
Phenylacetyl-CoA thioesterase | H2O + Phenylacetyl-CoA => CoA + H+ + Phenylacetic acid | cytosol | - | - | -
Aldehyde dehydrogenase (acetaldehyde, NAD) | Acetaldehyde + H2O + NAD+ => Acetate + 2 H+ + NADH | cytosol | 1.2.1.3, 1.2.1.5 | bin1_SPAdes_re_assembly_contigs_fa_135 | -
Aldehyde dehydrogenase (acetaldehyde, NADP) | Acetaldehyde + H2O + NADP+ => Acetate + 2 H+ + NADPH | cytosol | 1.2.1.-, 1.2.1.4, 1.2.1.5 | bin1_SPAdes_re_assembly_contigs_fa_135 | -
Aldehyde dehydrogenase (propanal, NADP) | H2O + NADP+ + Propanal => 2 H+ + NADPH + Propionate (n-C3:0) | cytosol | - | bin1_SPAdes_re_assembly_contigs_fa_135 | -
Propionate kinase | ADP + Propanoyl phosphate <=> ATP + Propionate (n-C3:0) | cytosol | 2.7.2.15 | - | -
Altronate hydrolase | D-Altronate => 2-Dehydro-3-deoxy-D-gluconate + H2O | cytosol | 4.2.1.7 | bin1_SPAdes_re_assembly_contigs_fa_96 | -
2-dehydro-3-deoxygluconokinase | 2-Dehydro-3-deoxy-D-gluconate + ATP => 2-Dehydro-3-deoxy-D-gluconate 6-phosphate + ADP + H+ | cytosol | 2.7.1.178, 2.7.1.45 | - | -
Acetyl-CoA:butyrate-CoA transferase | Acetyl-CoA + Butyrate (n-C4:0) => Acetate + Butanoyl-CoA | cytosol | 2.8.3.8 | - | -
L-fuculose 1-phosphate aldolase | L-Fuculose 1-phosphate <=> Dihydroxyacetone phosphate + L-Lactaldehyde | cytosol | 4.1.2.17 | - | -
Lactaldehyde dehydrogenase | H2O + L-Lactaldehyde + NAD+ => 2 H+ + L-Lactate + NADH | cytosol | 1.2.1.22 | bin1_SPAdes_re_assembly_contigs_fa_135 | -
Lacaldehyde reductase (S-propane-1,2-diol forming) | H+ + L-Lactaldehyde + NADH <=> (S)-Propane-1,2-diol + NAD+ | cytosol | 1.1.1.77 | - | -
Galactarate dehydratase | D-Galactarate => 5-Dehydro-4-deoxy-D-glucarate + H2O | cytosol | 4.2.1.42 | bin1_SPAdes_re_assembly_contigs_fa_85 | -
Glucarate dehydratase | D-Glucarate => 5-Dehydro-4-deoxy-D-glucarate + H2O | cytosol | 4.2.1.40 | bin1_SPAdes_re_assembly_contigs_fa_124 | -
Hydroxypyruvate isomerase | Hydroxypyruvate <=> 2-Hydroxy-3-oxopropanoate | cytosol | 5.3.1.22 | - | -
Acetyl-CoA:hexanoate-CoA transferase | Acetyl-CoA + Hexanoate (n-C6:0) => Acetate + Hexanoyl-CoA (n-C6:0CoA) | cytosol | 2.8.3.8 | - | -
3-Methylbutanoyl-CoA:(acceptor) 2,3-oxidoreductase | FAD + Isovaleryl-CoA <=> 3-Methylbut-2-enoyl-CoA + FADH2 | cytosol | 1.3.8.4, 1.3.8.7, 1.3.99.10 | - | -
2-methylcitrate dehydratase | 2-Methylcitrate => Cis-2-Methylaconitate + H2O | cytosol | 4.2.1.79 | - | -
2-methylisocitrate dehydratase | Cis-2-Methylaconitate + H2O <=> Methylisocitrate | cytosol | 4.2.1.99 | bin1_SPAdes_re_assembly_contigs_fa_134 or bin1_SPAdes_re_assembly_contigs_fa_144 or bin1_SPAdes_re_assembly_contigs_fa_58 | -
Maltooligosyltrehalose synthase (maltotetraose) | Maltotetraose => Maltosyltrehalose | cytosol | - | - | -
Maltooligosyltrehalose trehalohydrolase (maltosyltrehalose) | H2O + Maltosyltrehalose => Maltose + Trehalose | cytosol | - | - | -
Maltose trehalose isomerase | Trehalose <=> Maltose | cytosol | 5.4.99.16 | bin1_SPAdes_re_assembly_contigs_fa_104 | -
Phytase (periplasm) | 6 H2O + Myo-Inositol hexakisphosphate => Myo-Inositol + 6 Phosphate | periplasm | - | - | -
Propanoyl-CoA: succinate CoA-transferase | Propanoyl-CoA + Succinate => Propionate (n-C3:0) + Succinyl-CoA | cytosol | 2.8.3.1 | bin1_SPAdes_re_assembly_contigs_fa_80 | -
Phosphopentomutase | Alpha-D-Ribose 1-phosphate <=> Alpha-D-Ribose 5-phosphate | cytosol | 5.4.2.2, 5.4.2.7 | - | -
Phosphate acetyltransferase | Phosphate + Propanoyl-CoA => CoA + Propanoyl phosphate | cytosol | 2.3.1.222, 2.3.1.8 | bin1_SPAdes_re_assembly_contigs_fa_59 | -
Tagaturonate reductase | D-Altronate + NAD+ <=> H+ + NADH + D-Tagaturonate | cytosol | 1.1.1.58 | - | -
Acyl-CoA dehydrogenase (pentanoyl-CoA) | FAD + Pentanoyl-CoA <=> FADH2 + Pent-2-enoyl-CoA | cytosol | - | bin1_SPAdes_re_assembly_contigs_fa_12 | -

Genes: bin1_SPAdes_re_assembly_contigs_fa_135, bin1_SPAdes_re_assembly_contigs_fa_96, bin1_SPAdes_re_assembly_contigs_fa_85, bin1_SPAdes_re_assembly_contigs_fa_124, bin1_SPAdes_re_assembly_contigs_fa_120, bin1_SPAdes_re_assembly_contigs_fa_134, bin1_SPAdes_re_assembly_contigs_fa_144, bin1_SPAdes_re_assembly_contigs_fa_58, bin1_SPAdes_re_assembly_contigs_fa_104, bin1_SPAdes_re_assembly_contigs_fa_76, bin1_SPAdes_re_assembly_contigs_fa_80, bin1_SPAdes_re_assembly_contigs_fa_59, bin1_SPAdes_re_assembly_contigs_fa_12

Subsystem: Alternate Carbon Metabolism